Nostoc-punctiforme (paromita98/RECONSTRUCTION-OF-GENOME-SCALE-METABOLIC-MODEL): pyrimidine deoxyribonucleotides de novo biosynthesis I
Organism: Nostoc punctiforme
30 reactions and 14 genes.

1. ATP phosphohydrolase (protein-secreting), EC 7.1.2.2, 3.6.3.14
   H2O + ATP -> Phosphate + H+ + ADP  (cytosol)
   Genes: NC_010628_1_6021004_6022416 or NC_010628_1_1018547_1017063 or NC_010628_1_1054038_1054808 or NC_010628_1_3393482_3395239 or NC_010628_1_5156627_5155875 or NC_010628_1_5157981_5157202 or NC_010628_1_5203487_5204953 or NC_010628_1_5897010_5896237 or NC_010628_1_5921356_5920196 or NC_010628_1_6645883_6647358 or NC_010628_1_6647780_6649246 or NC_010628_1_7094219_7092741 or NC_010628_1_7277148_7278608 or NC_010628_1_8145665_8144184
   KEGG R00086; MetaNetX MNXR96131

2. NAD+ phosphohydrolase, EC 3.6.1.9, 3.6.1.19
   H2O + NAD -> 2 H+ + AMP + Nicotinamide ribonucleotide  (cytosol)
   KEGG R00103; MetaNetX MNXR101861

3. ATP:2'-deoxy-5-hydroxymethylcytidine-5'-diphosphate phosphotransferase, EC 2.7.4.6
   ATP + 2'-Deoxy-5-hydroxymethylcytidine-5'-diphosphate <-> ADP + 2'-Deoxy-5-hydroxymethylcytidine-5'-triphosphate  (cytosol)
   KEGG R00139; MetaNetX MNXR106405

4. ATP:UDP phosphotransferase, EC 2.7.4.6
   ATP + UDP <-> ADP + UTP  (cytosol)
   KEGG R00156; MetaNetX MNXR101935

5. Uridine triphosphate pyrophosphohydrolase, EC 3.6.1.9, 3.6.1.19
   H2O + UTP -> PPi + 2 H+ + UMP  (cytosol)
   KEGG R00662; MetaNetX MNXR102055

6. FAD nucleotidohydrolase, EC 3.6.1.9, 3.6.1.19
   H2O + FAD -> 2 H+ + AMP + FMN  (cytosol)
   KEGG R00160; MetaNetX MNXR99209

7. UDP-glucose glucophosphohydrolase, EC 3.6.1.9, 3.6.1.19
   H2O + UDP-glucose -> 2 H+ + UMP + Glucose-1-phosphate  (cytosol)
   MetaNetX MNXR105070

8. ATP:GDP phosphotransferase, EC 2.7.4.6
   ATP + GDP <-> ADP + GTP  (cytosol)
   KEGG R00330; MetaNetX MNXR96119

9. ATP:nucleoside-diphosphate phosphotransferase, EC 2.7.4.6
   ATP + NDP <-> ADP + NTP  (cytosol)
   KEGG R00331; MetaNetX MNXR106478

10. GTP diphosphohydrolase (diphosphate-forming), EC 3.6.1.9, 3.6.1.19
   H2O + GTP -> PPi + 2 H+ + GMP  (cytosol)
   KEGG R00426; MetaNetX MNXR102052

11. 3'-phosphoadenylyl-sulfate sulfohydrolase, EC 3.6.1.9, 3.6.1.19
   H2O + 3-phosphoadenylylsulfate -> 2 H+ + Adenosine 3-5-bisphosphate + Sulfate  (cytosol)
   KEGG R00507; MetaNetX MNXR102378

12. ATP:CDP phosphotransferase, EC 2.7.4.6
   ATP + CDP <-> ADP + CTP  (cytosol)
   KEGG R00570; MetaNetX MNXR101936

13. ATP:IDP phosphotransferase, EC 2.7.4.6
   ATP + IDP <-> ADP + ITP  (cytosol)
   KEGG R00722; MetaNetX MNXR101941

14. Inosine 5'-triphosphate pyrophosphohydrolase, EC 3.6.1.9, 3.6.1.19
   H2O + ITP -> PPi + 2 H+ + IMP  (cytosol)
   KEGG R00720; MetaNetX MNXR102056

15. ATP:dADP phosphotransferase, EC 2.7.4.6
   ATP + dADP <-> ADP + dATP  (cytosol)
   KEGG R01137; MetaNetX MNXR101940

16. ATP:dGDP phosphotransferase, EC 2.7.4.6
   ATP + dGDP <-> ADP + dGTP  (cytosol)
   KEGG R01857; MetaNetX MNXR96118

17. 2'-Deoxyguanosine 5'-triphosphate diphosphohydrolase, EC 3.6.1.9, 3.6.1.19
   H2O + dGTP -> PPi + 2 H+ + dGMP  (cytosol)
   KEGG R01855; MetaNetX MNXR102049

18. ATP:dTMP phosphotransferase, EC 2.7.4.12, 2.7.4.13, 2.7.4.9
   H+ + ATP + dTMP <-> ADP + dTDP  (cytosol)
   KEGG R02094; MetaNetX MNXR97804

19. ATP:dTDP phosphotransferase, EC 2.7.4.6
   ATP + dTDP <-> ADP + TTP  (cytosol)
   KEGG R02093; MetaNetX MNXR101937

20. ATP:dCDP phosphotransferase, EC 2.7.4.6
   ATP + dCDP <-> ADP + dCTP  (cytosol)
   KEGG R02326; MetaNetX MNXR101939

21. XTP pyrophosphohydrolase, EC 3.6.1.9, 3.6.1.19
   H2O + XTP -> PPi + 2 H+ + XMP  (cytosol)
   KEGG R02720; MetaNetX MNXR102051

22. Deamino-NAD+ nucleotidohydrolase, EC 3.6.1.9, 3.6.1.19
   H2O + Deamido-NAD -> 2 H+ + AMP + Nicotinate ribonucleotide  (cytosol)
   KEGG R03004; MetaNetX MNXR97624

23. Dephospho-CoA nucleotidohydrolase, EC 3.6.1.9, 3.6.1.19
   H2O + Dephospho-CoA -> 2 H+ + AMP + Phosphopantetheine  (cytosol)
   KEGG R03036; MetaNetX MNXR97763

24. ATP:dIDP phosphotransferase, EC 2.7.4.6
   ATP + dIDP <-> ADP + dITP  (cytosol)
   KEGG R03530; MetaNetX MNXR101934

25. 2'-Deoxyinosine-5'-triphosphate pyrophosphohydrolase, EC 3.6.1.9, 3.6.1.19
   H2O + dITP -> PPi + 2 H+ + dIMP  (cytosol)
   KEGG R03531; MetaNetX MNXR102050

26. Dinucleotide nucleotidohydrolase, EC 3.6.1.9, 3.6.1.19
   H2O + Dinucleotide -> 2 Mononucleotide  (cytosol)
   KEGG R00056; MetaNetX MNXR106363

27. inosine triphosphate pyrophosphatase, EC 3.6.1.9, 3.6.1.19
   H2O + 6-Thioinosine-5'-triphosphate -> PPi + H+ + 6-Thioinosine 5'-monophosphate  (cytosol)
   KEGG R08243; MetaNetX MNXR111800

28. ATP:dUMP phosphotransferase, EC 2.7.4.12, 2.7.4.13, 2.7.4.9
   H+ + ATP + dUMP <-> ADP + dUDP  (cytosol)
   KEGG R02098; MetaNetX MNXR105160

29. ATP:dUDP phosphotransferase, EC 2.7.4.6
   ATP + dUDP <-> ADP + dUTP  (cytosol)
   KEGG R02331; MetaNetX MNXR101938

30. dUTP nucleotidohydrolase, EC 3.6.1.9, 3.6.1.19
   H2O + dUTP -> PPi + 2 H+ + dUMP  (cytosol)
   KEGG R02100; MetaNetX MNXR97822